N-glycan degradation in Klebsiella pneumoniae subsp pneumoniae ST258 K26BO
Subsystem of AGORA2 Klebsiella pneumoniae subsp pneumoniae ST258 K26BO, a genome-scale metabolic model of Klebsiella pneumoniae subsp pneumoniae ST258 K26BO, version 2.01. It holds 10 reactions and 15 genes.
Reactions are grouped by the subsystem they have in other AGORA2 strains.

reaction | equation | compartment | EC | gene rule | PMID
alpha-L-fucoside fucohydrolase | alpha-L-Fucoside + H2O ⇌ L-fucose + alcohol | cytoplasm | - | WP_002888696.1 | -
CMP-N-acetylneuraminate:alpha-N-acetylneuraminyl-2,3-beta-D-galactoside alpha-2,8-N-acetylneuraminyltransferase | CMP-N-acetyl-beta-neuraminate(2-) + alpha-N-acetylneuraminosyl-(2->3)-beta-D-galactosyl-(1->4)-beta-D-glucosylceramide(1-) ⇌ CMP + GD3 + H+ | cytoplasm | - | WP_004151341.1 or BN426_RS22790 | -
CMP-N-acetylneuraminate:alpha-N-acetylneuraminyl-2,3-beta-D-galactoside alpha-2,8-N-acetylneuraminyltransferase | alpha-N-Acetylneuraminyl-2,3-beta-D-galactosyl-R + CMP-N-acetyl-beta-neuraminate(2-) ⇌ alpha-N-Acetylneuraminyl-2,8-alpha-N-acetylneuraminyl-2,3-beta-D- galactosyl-R + CMP + H+ | cytoplasm | - | BN426_RS22790 or WP_004151341.1 | -
Acylneuraminyl hydrolase | N-acetylneuraminate + GT1b ⇌ GQ1 + H2O | cytoplasm | - | WP_002912825.1 or WP_004151964.1 or BN426_RS05675 or BN426_RS11885 or BN426_RS17765 | -
Acylneuraminyl hydrolase | N-acetylneuraminate + D-galactosyl-N-acylsphingosine + H+ ⇌ N-Acetylneuraminyl-Galactosylceramide + H2O | cytoplasm | - | BN426_RS17765 or BN426_RS11885 or BN426_RS05675 or WP_004151964.1 or WP_002912825.1 | -
beta-D-mannoside mannohydrolase | beta-D-Mannoside + H2O ⇌ D-Mannose + ROH | cytoplasm | - | BN426_RS11570 | -
D-Glucoside glucohydrolase | D-Glucoside + H2O ⇌ D-glucose + ROH | cytoplasm | 3.2.1.20, 3.2.1.22 | BN426_RS11570 | -
beta-L-galactose-1-phosphate phosphohydrolase | D-galactopyranose 1-phosphate + H2O ⇌ L-Galactose + phosphate | cytoplasm | - | WP_002911505.1 | -
D-Galactosyl-N-acetyl-D-galactosaminyl-(N-acetylneuraminyl)-D- galactosyl-D-glucosylceramide galactohydrolase | ganglioside GM1 + H2O ⇌ N-Acetyl-D-galactosaminyl-1,4-beta-N-acetylneuraminyl-2,3-alpha-D- galactosyl-1,4-beta-D-glucosylceramide + D-Galactose | cytoplasm | - | BN426_RS22500 or BN426_RS09135 or WP_002892001.1 | -
UDP-alpha-D-galactose:D-galactosyl-(1->4)-beta-D-glucosyl-R 3-beta-galactosyltransferase | D-Galactosyl-1,4-beta-D-glucosyl-R + UDP-D-galactose(2-) ⇌ D-Galactosyl-1,3-beta-D-galactosyl-1,4-beta-D-glucosyl-R + H+ + UDP | cytoplasm | - | WP_002889374.1 or BN426_RS01000 | -

Genes: WP_002888696.1, WP_004151341.1, BN426_RS22790, WP_002912825.1, WP_004151964.1, BN426_RS05675, BN426_RS11885, BN426_RS17765, BN426_RS11570, WP_002911505.1, BN426_RS22500, BN426_RS09135, WP_002892001.1, WP_002889374.1, BN426_RS01000